Transport, ABC system in an organism or community that the file does not name
Subsystem of SRR9220585.asm1 (Gibbons-Lab/2021_microbiome_course_data), a genome-scale metabolic model of an organism or community that the file does not name. It holds 23 reactions and 27 genes.
The model file names no subsystems; reactions are grouped by the subsystem or pathway that their identifiers have in BiGG, VMH, KEGG or MetaCyc, so a group may be only a fragment of its pathway.

- 4-Aminobutanoate [periplasm] + ATP [cytosol] + H2O [cytosol] -> 4-Aminobutanoate [cytosol] + ADP [cytosol] + H+ [cytosol] + Phosphate [cytosol]. GABA transport via ABC system  periplasm, encoded by k141_100_2 and k141_133_164 and k141_1515_3.
- L-alanine-L-glutamate [periplasm] + ATP [cytosol] + H2O [cytosol] -> L-alanine-L-glutamate [cytosol] + ADP [cytosol] + H+ [cytosol] + Phosphate [cytosol]. L Alaninylglutamate  LalaLglu  transport via ABC system  periplasm, encoded by k141_164_24 and k141_164_25 and k141_164_26 and k141_164_27 and k141_164_28.
- L alaninylhistidine [periplasm] + ATP [cytosol] + H2O [cytosol] -> ADP [cytosol] + L alaninylhistidine [cytosol] + H+ [cytosol] + Phosphate [cytosol]. L Alaninylhistidine  Ala His  transport via ABC system  periplasm, encoded by k141_164_24 and k141_164_25 and k141_164_26 and k141_164_27 and k141_164_28.
- L alaninylleucine [periplasm] + ATP [cytosol] + H2O [cytosol] -> ADP [cytosol] + L alaninylleucine [cytosol] + H+ [cytosol] + Phosphate [cytosol]. L Alaninylleucine  Ala Leu  transport via ABC system  periplasm, encoded by k141_164_24 and k141_164_25 and k141_164_26 and k141_164_27 and k141_164_28.
- L alaninylthreonine [periplasm] + ATP [cytosol] + H2O [cytosol] -> ADP [cytosol] + L alaninylthreonine [cytosol] + H+ [cytosol] + Phosphate [cytosol]. L Alaninylthreonine  Ala thr  transport via ABC system  periplasm, encoded by k141_164_24 and k141_164_25 and k141_164_26 and k141_164_27 and k141_164_28.
- L alaninyltryptophan [periplasm] + ATP [cytosol] + H2O [cytosol] -> ADP [cytosol] + L alaninyltryptophan [cytosol] + H+ [cytosol] + Phosphate [cytosol]. L Alaninyltryptophan  Ala Trp  transport via ABC system  periplasm, encoded by k141_164_24 and k141_164_25 and k141_164_26 and k141_164_27 and k141_164_28.
- ATP [cytosol] + L-Carnosine [periplasm] + H2O [cytosol] -> ADP [cytosol] + L-Carnosine [cytosol] + H+ [cytosol] + Phosphate [cytosol]. Carnosine transport via ABC system  periplasm, encoded by k141_164_24 and k141_164_25 and k141_164_26 and k141_164_27 and k141_164_28.
- ATP [cytosol] + H2O [cytosol] + D-Ornithine [periplasm] -> ADP [cytosol] + H+ [cytosol] + D-Ornithine [cytosol] + Phosphate [cytosol]. D Ornithine transport via ABC system  periplasm, encoded by k141_1558_171 and k141_1558_172 and k141_1558_173 and k141_1741_65.
- ATP [cytosol] + H2O [cytosol] + D Valine [periplasm] -> ADP [cytosol] + H+ [cytosol] + Phosphate [cytosol] + D Valine [cytosol]. D valine transport via ABC system  periplasm, encoded by k141_637_100 and k141_637_101 and k141_637_102 and k141_637_103 and k141_637_96.
- ATP [cytosol] + L glycinylglutamine [periplasm] + H2O [cytosol] -> ADP [cytosol] + L glycinylglutamine [cytosol] + H+ [cytosol] + Phosphate [cytosol]. L Glycinylglutamine  Gly Gln  transport via ABC system  periplasm, encoded by k141_164_24 and k141_164_25 and k141_164_26 and k141_164_27 and k141_164_28.
- ATP [cytosol] + L glycinylglutamate [periplasm] + H2O [cytosol] -> ADP [cytosol] + L glycinylglutamate [cytosol] + H+ [cytosol] + Phosphate [cytosol]. L Glycinylglutamate  Gly Glu  transport via ABC system  periplasm, encoded by k141_164_24 and k141_164_25 and k141_164_26 and k141_164_27 and k141_164_28.
- ATP [cytosol] + Glycylglycine [periplasm] + H2O [cytosol] -> ADP [cytosol] + Glycylglycine [cytosol] + H+ [cytosol] + Phosphate [cytosol]. L Glycinilglycine  Gly Gly  transport via ABC system  periplasm, encoded by k141_164_24 and k141_164_25 and k141_164_26 and k141_164_27 and k141_164_28.
- ATP [cytosol] + L Glycinylmethionine [periplasm] + H2O [cytosol] -> ADP [cytosol] + L Glycinylmethionine [cytosol] + H+ [cytosol] + Phosphate [cytosol]. L Glycinylmethionine  Gly Met  transport via ABC system  periplasm, encoded by k141_164_24 and k141_164_25 and k141_164_26 and k141_164_27 and k141_164_28.
- ATP [cytosol] + Glycylphenylalanine [periplasm] + H2O [cytosol] -> ADP [cytosol] + Glycylphenylalanine [cytosol] + H+ [cytosol] + Phosphate [cytosol]. L Glycinilphenylalanin  Gly Phe  transport via ABC system  periplasm, encoded by k141_164_24 and k141_164_25 and k141_164_26 and k141_164_27 and k141_164_28.
- ATP [cytosol] + L glycinylserine [periplasm] + H2O [cytosol] -> ADP [cytosol] + L glycinylserine [cytosol] + H+ [cytosol] + Phosphate [cytosol]. L Glycinylserine  Gly Ser  transport via ABC system  periplasm, encoded by k141_164_24 and k141_164_25 and k141_164_26 and k141_164_27 and k141_164_28.
- ATP [cytosol] + H2O [cytosol] + L histidinylglycine [periplasm] -> ADP [cytosol] + H+ [cytosol] + L histidinylglycine [cytosol] + Phosphate [cytosol]. L Histidinylglycine  His Gly  transport via ABC system  periplasm, encoded by k141_164_24 and k141_164_25 and k141_164_26 and k141_164_27 and k141_164_28.
- ATP [cytosol] + H2O [cytosol] + L histidinylhistidine [periplasm] -> ADP [cytosol] + H+ [cytosol] + L histidinylhistidine [cytosol] + Phosphate [cytosol]. L Histidinylhistidine  His His  transport via ABC system  periplasm, encoded by k141_164_24 and k141_164_25 and k141_164_26 and k141_164_27 and k141_164_28.
- ATP [cytosol] + H2O [cytosol] + Leucylleucine [periplasm] -> ADP [cytosol] + H+ [cytosol] + Leucylleucine [cytosol] + Phosphate [cytosol]. L leucylleucine  leuleu  transport via ABC system  periplasm, encoded by k141_164_24 and k141_164_25 and k141_164_26 and k141_164_27 and k141_164_28.
- ATP [cytosol] + H2O [cytosol] + Phenylacetaldehyde [periplasm] -> ADP [cytosol] + H+ [cytosol] + Phenylacetaldehyde [cytosol] + Phosphate [cytosol]. Phenylacetaldehyde transport via ABC system  periplasm, encoded by k141_1741_118.
- ATP [cytosol] + H2O [cytosol] + Phenethylamine [periplasm] -> ADP [cytosol] + H+ [cytosol] + Phenethylamine [cytosol] + Phosphate [cytosol]. Phenyl ethylamine transport via ABC system  periplasm, encoded by k141_1741_118.
- ATP [cytosol] + H2O [cytosol] + Siroheme [periplasm] -> ADP [cytosol] + H+ [cytosol] + Phosphate [cytosol] + Siroheme [cytosol]. Siroheme transport via ABC system  periplasm to cytosol, encoded by k141_637_13 and k141_637_14 and k141_637_18.
- ATP [cytosol] + H2O [cytosol] + Urea [periplasm] -> ADP [cytosol] + H+ [cytosol] + Phosphate [cytosol] + Urea [cytosol]. Urea transport via ABC system (periplasm), encoded by k141_637_100 and k141_637_102 and k141_637_103.
- ATP [cytosol] + H2O [cytosol] + Pentanesulfonate [periplasm] -> ADP [cytosol] + H+ [cytosol] + Pentanesulfonate [cytosol] + Phosphate [cytosol]. Pentanesulfonate transport via ABC system  periplasm, encoded by (k141_1313_125 and k141_1313_127 and k141_1313_128) or (k141_1990_146 and k141_1990_147 and k141_1990_148).